Shewanella_sp__NWS_MAG_00001__testmultiplegenomes_RAST_fbamodel_SEED_model (TheMEMOLab/SalmonMicrobialGenomeAtlas_SMGA): Ubiquinone and other terpenoid-quinone biosynthesis
Organism: Shewanella sp.
18 reactions and 19 genes.
The model file names no subsystems; reactions are grouped by the subsystem or pathway that their identifiers have in BiGG, VMH, KEGG or MetaCyc, so a group may be only a fragment of its pathway.

1. L-Tyrosine:2-oxoglutarate aminotransferase, EC 2.6.1.1, 2.6.1.5, 2.6.1.57
   2-Oxoglutarate + L-Tyrosine <=> L-Glutamate + p-hydroxyphenylpyruvate  (cytosol_0)
   Genes: Shewanella_sp._NWS_MAG_00001__testmultiplegenomes.RAST.CDS.2975 or Shewanella_sp._NWS_MAG_00001__testmultiplegenomes.RAST.CDS.486

2. 4 Hydroxyphenylpyruvate oxygen oxidoreductase hydroxylating decarboxylating, EC 1.13.11.27
   O2 + p-hydroxyphenylpyruvate => CO2 + Homogentisate  (cytosol_0)
   Genes: Shewanella_sp._NWS_MAG_00001__testmultiplegenomes.RAST.CDS.2535

3. chorismate pyruvate-lyase (4-hydroxybenzoate-forming), EC 4.1.3.40
   Chorismate => Pyruvate + 4-Hydroxybenzoate  (cytosol_0)
   Genes: Shewanella_sp._NWS_MAG_00001__testmultiplegenomes.RAST.CDS.2094

4. solanesyl-diphosphate:4-hydroxybenzoate nonaprenyltransferase, EC 2.5.1.39
   4-Hydroxybenzoate + Solanesyl diphosphate => PPi + H+ + Nonaprenyl-4-hydroxybenzoate  (cytosol_0)
   Genes: Shewanella_sp._NWS_MAG_00001__testmultiplegenomes.RAST.CDS.438

5. all trans octaprenyl diphosphate 4 hydroxybenzoate 3 octaprenyltransferase, EC 2.5.1.-, 2.5.1.39
   4-Hydroxybenzoate + Farnesylfarnesylgeraniol => PPi + H+ + 3-Octaprenyl-4-hydroxybenzoate  (cytosol_0)
   Genes: Shewanella_sp._NWS_MAG_00001__testmultiplegenomes.RAST.CDS.438

6. 3 octaprenyl 4 hydroxybenzoate carboxy lyase, EC 4.1.1.-
   H+ + 3-Octaprenyl-4-hydroxybenzoate => CO2 + 2-Octaprenylphenol  (cytosol_0)
   Genes: Shewanella_sp._NWS_MAG_00001__testmultiplegenomes.RAST.CDS.2158

7. rxn03394, EC 1.14.13.-
   NADPH + O2 + H+ + 2-Octaprenylphenol => H2O + NADP + 2-Octaprenyl-6-hydroxyphenol  (cytosol_0)
   Genes: Shewanella_sp._NWS_MAG_00001__testmultiplegenomes.RAST.CDS.2149

8. S adenosyl L methionine 3 all trans octaprenylbenzene 1 2 diol 2 O methyltransferase, EC 2.1.1.222
   S-Adenosyl-L-methionine + 2-Octaprenyl-6-hydroxyphenol <=> S-Adenosyl-homocysteine + H+ + 2-Octaprenyl-6-methoxyphenol  (cytosol_0)
   Genes: Shewanella_sp._NWS_MAG_00001__testmultiplegenomes.RAST.CDS.2978 or Shewanella_sp._NWS_MAG_00001__testmultiplegenomes.RAST.CDS.2978

9. 3-demethylubiquinone-9 3-o-methyltransferase, EC 2.1.1.64
   S-Adenosyl-L-methionine + 2-Octaprenyl-3-methyl-5-hydroxy-6-methoxy-1,4-benzoquinone <=> S-Adenosyl-homocysteine + H+ + Ubiquinone-8  (cytosol_0)
   Genes: Shewanella_sp._NWS_MAG_00001__testmultiplegenomes.RAST.CDS.2978 or Shewanella_sp._NWS_MAG_00001__testmultiplegenomes.RAST.CDS.2978

10. rxn03396, EC 1.14.13.-
   NADPH + O2 + 2-Octaprenyl-6-methoxyphenol => H2O + NADP + H+ + 2-Octaprenyl-6-methoxy-1,4-benzoquinone  (cytosol_0)
   Genes: Shewanella_sp._NWS_MAG_00001__testmultiplegenomes.RAST.CDS.2148

11. rxn03397_c0, EC 2.1.1.201
   S-Adenosyl-L-methionine + 2-Octaprenyl-6-methoxy-1,4-benzoquinone => S-Adenosyl-homocysteine + H+ + 2-Octaprenyl-3-methyl-6-methoxy-1,4-benzoquinone  (cytosol_0)
   Genes: Shewanella_sp._NWS_MAG_00001__testmultiplegenomes.RAST.CDS.3198

12. 2 Octaprenyl 3 methyl 6 methoxy 1 4 benzoquinone NADPH2 oxygen oxidoreductase, EC 1.14.13.-
   NADPH + O2 + H+ + 2-Octaprenyl-3-methyl-6-methoxy-1,4-benzoquinone => H2O + NADP + 2-Octaprenyl-3-methyl-5-hydroxy-6-methoxy-1,4-benzoquinone  (cytosol_0)
   Genes: Shewanella_sp._NWS_MAG_00001__testmultiplegenomes.RAST.CDS.1352

13. Chorismate hydroxymutase, EC 5.4.4.2, 5.4.99.6
   Chorismate <=> Isochorismate  (cytosol_0)
   Genes: Shewanella_sp._NWS_MAG_00001__testmultiplegenomes.RAST.CDS.861

14. 2 succinyl 5 enolpyruvyl 6 hydroxy 3 cyclohexene 1 carboxylate synthase, EC 2.2.1.9
   2-Oxoglutarate + H+ + Isochorismate => CO2 + 2-Succinyl-5-enolpyruvyl-6-hydroxy-3-cyclohexene-1-carboxylate  (cytosol_0)
   Genes: Shewanella_sp._NWS_MAG_00001__testmultiplegenomes.RAST.CDS.585

15. 2-succinyl-6-hydroxy-2,4-cyclohexadiene-1-carboxylate synthase, EC 4.2.99.20
   2-Succinyl-5-enolpyruvyl-6-hydroxy-3-cyclohexene-1-carboxylate => Pyruvate + SHCHC  (cytosol_0)
   Genes: Shewanella_sp._NWS_MAG_00001__testmultiplegenomes.RAST.CDS.299 or Shewanella_sp._NWS_MAG_00001__testmultiplegenomes.RAST.CDS.586

16. 1R 6R 6 hydroxy 2 succinylcyclohexa 2 4 diene 1 carboxylate hydrolyase 2 succinylbenzoate forming, EC 4.2.1.113
   SHCHC => H2O + Succinylbenzoate  (cytosol_0)
   Genes: Shewanella_sp._NWS_MAG_00001__testmultiplegenomes.RAST.CDS.298

17. O-Succinylbenzoate:CoA ligase (AMP-forming), EC 6.2.1.26
   ATP + CoA + Succinylbenzoate => PPi + AMP + H+ + Succinylbenzoyl-CoA  (cytosol_0)
   Genes: Shewanella_sp._NWS_MAG_00001__testmultiplegenomes.RAST.CDS.297

18. 4 2 carboxyphenyl 4 oxobutanoyl CoA dehydratase cyclizing, EC 4.1.3.36
   H+ + Succinylbenzoyl-CoA => H2O + 1,4-Dihydroxy-2-naphthoyl-CoA  (cytosol_0)
   Genes: Shewanella_sp._NWS_MAG_00001__testmultiplegenomes.RAST.CDS.1147 or Shewanella_sp._NWS_MAG_00001__testmultiplegenomes.RAST.CDS.3226

Genes: Shewanella_sp._NWS_MAG_00001__testmultiplegenomes.RAST.CDS.2978, Shewanella_sp._NWS_MAG_00001__testmultiplegenomes.RAST.CDS.438, Shewanella_sp._NWS_MAG_00001__testmultiplegenomes.RAST.CDS.3198, Shewanella_sp._NWS_MAG_00001__testmultiplegenomes.RAST.CDS.299, Shewanella_sp._NWS_MAG_00001__testmultiplegenomes.RAST.CDS.586, Shewanella_sp._NWS_MAG_00001__testmultiplegenomes.RAST.CDS.2975, Shewanella_sp._NWS_MAG_00001__testmultiplegenomes.RAST.CDS.486, Shewanella_sp._NWS_MAG_00001__testmultiplegenomes.RAST.CDS.2094, Shewanella_sp._NWS_MAG_00001__testmultiplegenomes.RAST.CDS.1352, Shewanella_sp._NWS_MAG_00001__testmultiplegenomes.RAST.CDS.2535, Shewanella_sp._NWS_MAG_00001__testmultiplegenomes.RAST.CDS.2158, Shewanella_sp._NWS_MAG_00001__testmultiplegenomes.RAST.CDS.585, Shewanella_sp._NWS_MAG_00001__testmultiplegenomes.RAST.CDS.1147, Shewanella_sp._NWS_MAG_00001__testmultiplegenomes.RAST.CDS.3226, Shewanella_sp._NWS_MAG_00001__testmultiplegenomes.RAST.CDS.2149, Shewanella_sp._NWS_MAG_00001__testmultiplegenomes.RAST.CDS.297, Shewanella_sp._NWS_MAG_00001__testmultiplegenomes.RAST.CDS.861, Shewanella_sp._NWS_MAG_00001__testmultiplegenomes.RAST.CDS.298, Shewanella_sp._NWS_MAG_00001__testmultiplegenomes.RAST.CDS.2148